Propanoate metabolism in Staphylococcus aureus M0844
Subsystem of AGORA2 Staphylococcus aureus M0844, a genome-scale metabolic model of Staphylococcus aureus M0844, version 2.01. It holds 5 reactions and 8 genes.

- Acetoacetate + ATP + CoA -> Acetoacetyl-CoA + AMP + Diphosphate in the cytosol. Acetoacetyl Coenzyme A:Acetate Coa-Transferase (EC 6.2.1.16), encoded by unknown gene and (U3M_RS08105 or U3M_RS08375 or U3M_RS10000 or U3M_RS10005).
- 2-Oxobutanoate + CoA -> Formate + Propanoyl-CoA in the cytosol. 2-Oxobutanoate formate lyase (EC 2.3.1.54), encoded by U3M_RS08335.
- phosphate + Propanoyl-CoA -> CoA + Propanoyl phosphate in the cytosol. Phosphate acetyltransferase (EC 2.3.1.8), encoded by U3M_RS10070.
- ADP + Propanoyl phosphate <-> ATP + Propionate in the cytosol. Propionate kinase (EC 2.7.2.1), encoded by U3M_RS15735.
- ATP + CoA + Propionate -> ADP + phosphate + Propanoyl-CoA in the cytosol. Acetate Coenzyme A Ligase (ADP-Forming) (EC 6.2.1.13), encoded by unknown gene and U3M_RS15845.